SRR9274929.asm1 (Gibbons-Lab/2021_microbiome_course_data): Galactose metabolism
Organism: an organism or community that the file does not name
4 reactions and 4 genes.
The model file names no subsystems; reactions are grouped by the subsystem or pathway that their identifiers have in BiGG, VMH, KEGG or MetaCyc, so a group may be only a fragment of its pathway.

1. CT6PT
   CTP + D-Tagatose 6-phosphate -> CDP + H+ + D-Tagatose 1,6-biphosphate  (cytosol)
   Genes: k141_2471_2

2. Galactose 1 phosphate uridylyltransferase (GALT), EC 2.7.7.10, 2.7.7.64
   Alpha-D-Galactose 1-phosphate + H+ + UTP <-> Diphosphate + UDPgalactose  (cytosol)
   Genes: k141_1424_44 or k141_276_1

3. Raffinose galactohydrolase (RAFGH), EC 3.2.1.22
   H2O + Raffinose -> D-Galactose + Sucrose  (cytosol)
   Genes: k141_1195_18

4. UT6PT
   D-Tagatose 6-phosphate + UTP -> H+ + D-Tagatose 1,6-biphosphate + UDP  (cytosol)
   Genes: k141_2471_2